A KEGG organism pathway
Organism: Hydrogenophaga sp. ANAO-22 (Prokaryotes > Bacteria > Betaproteobacteria > Hydrogenophaga)
Projected from a reference pathway through KEGG orthologs, so not all of it need apply to this organism.

Reaction sequence 1
(1) Pyruvate + Thiamin diphosphate => 2-(alpha-Hydroxyethyl)thiamine diphosphate. Pyruvate + Thiamin diphosphate <=> 2-(alpha-Hydroxyethyl)thiamine diphosphate + CO2 (R00014, EC 1.2.4.1). Catalysed by pyruvate dehydrogenase E1 component: aceE (ABSY19_01580), mdeB (ABSY19_17330).
(2) 2-(alpha-Hydroxyethyl)thiamine diphosphate + Enzyme N6-(lipoyl)lysine <=> [Dihydrolipoyllysine-residue acetyltransferase] S-acetyldihydrolipoyllysine + Thiamin diphosphate (R03270, EC 1.2.4.1). Catalysed by pyruvate dehydrogenase E1 component: aceE, mdeB.
(3) [Dihydrolipoyllysine-residue acetyltransferase] S-acetyldihydrolipoyllysine <=> Acetyl-CoA + Enzyme N6-(dihydrolipoyl)lysine. Acetyl-CoA + Enzyme N6-(dihydrolipoyl)lysine <=> CoA + [Dihydrolipoyllysine-residue acetyltransferase] S-acetyldihydrolipoyllysine (R02569, EC 2.3.1.12). Catalysed by pyruvate dehydrogenase E2 component (dihydrolipoyllysine-residue acetyltransferase): aceF (ABSY19_01575).
- Alternative to steps 1-3: Pyruvate => Acetyl-CoA. Pyruvate + CoA + NAD+ <=> Acetyl-CoA + CO2 + NADH + H+ (R00209, EC 1.2.1.104). Catalysed by pyruvate dehydrogenase E1 component: aceE, mdeB; dihydrolipoyl dehydrogenase: lpdA (ABSY19_01510), lpdA (ABSY19_01570); pyruvate dehydrogenase E2 component (dihydrolipoyllysine-residue acetyltransferase): aceF.
(4) Enzyme N6-(dihydrolipoyl)lysine <=> Enzyme N6-(lipoyl)lysine. Enzyme N6-(dihydrolipoyl)lysine + NAD+ <=> Enzyme N6-(lipoyl)lysine + NADH + H+ (R07618, EC 1.8.1.4). Catalysed by dihydrolipoyl dehydrogenase: lpdA.

Reaction sequence 2
(1) Phosphoenolpyruvate + CO2 => Oxaloacetate. Orthophosphate + Oxaloacetate <=> H2O + Phosphoenolpyruvate + CO2 (R00345, EC 4.1.1.31). Catalysed by phosphoenolpyruvate carboxylase: ppc (ABSY19_07275).
(2) Oxaloacetate <=> (S)-Malate. (S)-Malate + NAD+ <=> Oxaloacetate + NADH + H+ (R00342, EC 1.1.1.37). Catalysed by malate dehydrogenase: ABSY19_22245.

Further reactions
- (S)-Malate <=> Pyruvate + CO2. (S)-Malate + NADP+ <=> Pyruvate + CO2 + NADPH + H+ (R00216, EC 1.1.1.40). Catalysed by malate dehydrogenase (oxaloacetate-decarboxylating)(NADP+): ABSY19_15100, ABSY19_21935.
- Acetyl phosphate <=> Acetate. ATP + Acetate <=> ADP + Acetyl phosphate (R00315, EC 2.7.2.1). Catalysed by acetate kinase: ABSY19_00655.
- Pyruvate <=> Phosphoenolpyruvate. ATP + Pyruvate + H2O <=> AMP + Phosphoenolpyruvate + Orthophosphate (R00199, EC 2.7.9.2). Catalysed by pyruvate, water dikinase: ppsA (ABSY19_25235).
- Phosphoenolpyruvate => Pyruvate. ATP + Pyruvate <=> ADP + Phosphoenolpyruvate (R00200, EC 2.7.1.40). Catalysed by pyruvate kinase: pyk (ABSY19_16770).
- Acetate <=> Acetyl-CoA. ATP + Acetate + CoA <=> ADP + Acetyl-CoA + Orthophosphate (R00229, EC 6.2.1.13). Catalysed by acetate---CoA ligase (ADP-forming): ABSY19_05735, ABSY19_07970, ABSY19_23420.
- Acetate <=> Acetyl adenylate. ATP + Acetate <=> Diphosphate + Acetyl adenylate (R00316, EC 6.2.1.1). Catalysed by acetyl-CoA synthetase: ABSY19_00545, ABSY19_06440, ABSY19_20990, acs (ABSY19_26415).
- Acetyl adenylate <=> Acetyl-CoA. Acetyl adenylate + CoA <=> AMP + Acetyl-CoA (R00236, EC 6.2.1.1). Catalysed by acetyl-CoA synthetase: ABSY19_00545, ABSY19_06440, ABSY19_20990, acs.
- Acetyl-CoA => Acetoacetyl-CoA. 2 Acetyl-CoA <=> CoA + Acetoacetyl-CoA (R00238, EC 2.3.1.16, 2.3.1.9). Catalysed by acetyl-CoA C-acetyltransferase: ABSY19_00255, ABSY19_00455, ABSY19_01085, ABSY19_01230, ABSY19_10870, ABSY19_20880, bktB (ABSY19_22960), ABSY19_24500, ABSY19_24660; acetyl-CoA acyltransferase: ABSY19_28105.
- Acetyl-CoA => (S)-Malate. (S)-Malate + CoA <=> Acetyl-CoA + H2O + Glyoxylate (R00472, EC 2.3.3.9). Catalysed by malate synthase: ABSY19_11680.
- Acetyl-CoA => Malonyl-CoA. ATP + Acetyl-CoA + HCO3- <=> ADP + Orthophosphate + Malonyl-CoA (R00742, EC 6.4.1.2). Catalysed by acetyl-CoA carboxylase, biotin carboxylase subunit: ABSY19_05710, accC (ABSY19_18830); acetyl-CoA carboxylase carboxyl transferase subunit alpha: ABSY19_02730; acetyl-CoA carboxylase carboxyl transferase subunit beta: accD (ABSY19_22150); acetyl-CoA carboxylase biotin carboxyl carrier protein: accB (ABSY19_18825); acetyl-CoA/propionyl-CoA/long-chain acyl-CoA carboxylase, biotin carboxylase, biotin carboxyl carrier protein: ABSY19_21205.
- Acetyl-CoA => alpha-Isopropylmalate. alpha-Isopropylmalate + CoA <=> Acetyl-CoA + 3-Methyl-2-oxobutanoic acid + H2O (R01213, EC 2.3.3.13). Catalysed by 2-isopropylmalate synthase: leuA (ABSY19_27070), ABSY19_27075.
- (R)-Lactate => Pyruvate. (R)-Lactate + 2 Ferricytochrome c <=> Pyruvate + 2 Ferrocytochrome c + 2 H+ (R00197, EC 1.1.2.4). Catalysed by D-lactate dehydrogenase (cytochrome): ABSY19_13690, ABSY19_16095.
- Phosphoenolpyruvate => Pyruvate. Nucleoside triphosphate + Pyruvate <=> NDP + Phosphoenolpyruvate (R02320, EC 2.7.1.40). Catalysed by pyruvate kinase: pyk.
- Oxaloacetate <=> Phosphoenolpyruvate. GTP + Oxaloacetate <=> GDP + Phosphoenolpyruvate + CO2 (R00431, EC 4.1.1.32). Catalysed by phosphoenolpyruvate carboxykinase (GTP): ABSY19_13490.
- Oxaloacetate <=> Phosphoenolpyruvate. ITP + Oxaloacetate <=> IDP + Phosphoenolpyruvate + CO2 (R00726, EC 4.1.1.32). Catalysed by phosphoenolpyruvate carboxykinase (GTP): ABSY19_13490.
- (S)-Malate <=> Fumarate. (S)-Malate <=> Fumarate + H2O (R01082, EC 4.2.1.2). Catalysed by fumarate hydratase, class I: ABSY19_26380; fumarate hydratase, class II: fumC (ABSY19_26385).
- (S)-Lactate => Pyruvate. (S)-Lactate + 2 Ferricytochrome c <=> Pyruvate + 2 Ferrocytochrome c + 2 H+ (R00196, EC 1.1.2.3). Catalysed by L-lactate dehydrogenase (cytochrome): ABSY19_09950, ABSY19_19645, ABSY19_23675.
- Acetaldehyde <=> Acetate. Acetaldehyde + NADP+ + H2O <=> Acetate + NADPH + H+ (R00711, EC 1.2.1.-). Catalysed by aldehyde dehydrogenase: ABSY19_03740.
- Ethanol <=> Acetaldehyde. Ethanol + NAD+ <=> Acetaldehyde + NADH + H+ (R00754, EC 1.1.1.1). Catalysed by S-(hydroxymethyl)glutathione dehydrogenase / alcohol dehydrogenase: ABSY19_05795, ABSY19_10440, ABSY19_21980.
- (R)-S-Lactoylglutathione => (R)-Lactate. (R)-S-Lactoylglutathione + H2O <=> Glutathione + (R)-Lactate (R01736, EC 3.1.2.6). Catalysed by hydroxyacylglutathione hydrolase: ABSY19_12960, gloB (ABSY19_26950).
- (R)-S-Lactoylglutathione <=> Methylglyoxal. (R)-S-Lactoylglutathione <=> Glutathione + Methylglyoxal (R02530, EC 4.4.1.5). Catalysed by lactoylglutathione lyase: ABSY19_01020, gloA (ABSY19_22670).
- Ethanol <=> Acetaldehyde. Ethanol + 2 Ferricytochrome c <=> 2 Ferrocytochrome c + Acetaldehyde + 2 H+ (R05198, EC 1.1.2.8). Catalysed by alcohol dehydrogenase (cytochrome c): ABSY19_03830.

Other genes on the map
- ABSY19_10800: glyoxylate/hydroxypyruvate reductase
- ABSY19_17325: D-glycerate dehydrogenase [K00090; EC 1.1.1.79, 1.1.1.81, 1.1.1.215]
- ABSY19_24790: D-glycerate dehydrogenase [K00090; EC 1.1.1.79, 1.1.1.81, 1.1.1.215]

The pathway described above: Pyruvate metabolism - Hydrogenophaga sp. ANAO-22
KEGG pathway hyda00620
Class: Metabolism > Carbohydrate metabolism

Modules complete in this genome
- CAM (Crassulacean acid metabolism), dark (M00168)
- Pyruvate oxidation, pyruvate => acetyl-CoA (M00307)
